Lysine metabolism in Acetomicrobium hydrogeniformans ATCC BAA 1850
Subsystem of EMBL GEMs Acetomicrobium hydrogeniformans ATCC BAA 1850, a genome-scale metabolic model of Acetomicrobium hydrogeniformans ATCC BAA 1850. It holds 6 reactions and 3 genes.
The model file names no subsystems; reactions are grouped by the subsystem or pathway that their identifiers have in BiGG, VMH, KEGG or MetaCyc, so a group may be only a fragment of its pathway.

reaction | equation | compartment | EC | gene rule | PMID
Lysine oxygenase | L-Lysine + O2 -> CO2 + H+ + H2O + 5-Aminopentanamide | cytosol | 1.13.12.2 | - | -
APENTAMAH | H2O + 5-Aminopentanamide -> 5-Aminopentanoate + Ammonia | cytosol | 3.5.1.30 | WP_040348964.1 | -
5-aminopentanoate:2-oxoglutarate aminotransferase | 2-Oxoglutarate + 5-Aminopentanoate <-> L-Glutamate + 5-Oxopentanoate | cytosol | 2.6.1.48 | WP_009200425.1 | -
Glutarate-semialdehyde:NAD+ oxidoreductase | H2O + NAD+ + 5-Oxopentanoate -> 2 H+ + NADH + Glutarate | cytosol | 1.2.1.20 | WP_009200335.1 | -
Glutaryl-CoA synthetase | ATP + CoA + Glutarate -> ADP + Phosphate + Glutaryl-CoA | cytosol | 6.2.1.6 | - | -
Glutaryl-CoA dehydrogenase (citosol) | FAD + H+ + Glutaryl-CoA -> Crotonoyl-CoA + CO2 + FADH2 | cytosol | 1.3.99.7 | - | -

Genes: WP_040348964.1, WP_009200425.1, WP_009200335.1